One subsystem of Path2Models BMID000000142623, a genome-scale metabolic model of Staphylococcus aureus subsp. aureus T0131: 2 reactions and 1 gene.
The model assigns no subsystems; reactions are grouped by the KEGG pathway of their KEGG reaction, so a group may be only a fragment of its pathway. Arrows are two-way because the pipeline did not curate directions.

- H(+) + NADH(2-) + retinal <-> all-trans-retinol + NAD(+) in the intracellular. retinol:NAD+ oxidoreductase (EC 1.1.1.1, 1.1.1.105), encoded by SAT0131_00672. KEGG R02124.
- H(+) + retinal + NADPH <-> all-trans-retinol + NADP(+) in the intracellular. retinol: NADP+ oxidoreductase (EC 1.1.1.-, 1.1.1.105, 1.1.1.300), encoded by SAT0131_00672. KEGG R08379.

Subsystem: Retinol metabolism